Starch and sucrose metabolism in Lacticaseibacillus rhamnosus
Subsystem of Lactobacillus rhamnosus LOCK908 (Tjmoutinho/Lactobacillus), a genome-scale metabolic model of Lacticaseibacillus rhamnosus. It holds 12 reactions and 18 genes.
The model file names no subsystems; reactions are grouped by the subsystem or pathway that their identifiers have in BiGG, VMH, KEGG or MetaCyc, so a group may be only a fragment of its pathway.

1. ATP:alpha-D-glucose-1-phosphate adenylyltransferase (rxn00695_c), EC 2.7.7.27
   ATP + Glucose-1-phosphate <-> PPi + ADPglucose  (cytosol)
   Genes: (1318634_._3_._peg_._2041 or 1318634_._3_._peg_._2042) and 1318634_._3_._peg_._2043

2. alpha,alpha-Trehalose:orthophosphate beta-D-glucosyltransferase (rxn01966_c), EC 2.4.1.64
   Phosphate + TRHL <-> D-Glucose + beta-D-Glucose 1-phosphate  (cytosol)
   Genes: 1318634_._3_._peg_._986

3. Maltose:phosphate 1-beta-D-glucosyltransferase (rxn01132_c), EC 2.4.1.8
   Phosphate + Maltose <-> D-Glucose + beta-D-Glucose 1-phosphate  (cytosol)
   Genes: 1318634_._3_._peg_._986

4. alpha,alpha-Trehalose-6-phosphate phosphoglucohydrolase (rxn00606_c), EC 3.2.1.122, 3.2.1.93
   H2O + Trehalose 6-phosphate <-> D-Glucose + D-glucose-6-phosphate  (cytosol)
   Genes: 1318634_._3_._peg_._495 or 1318634_._3_._peg_._590

5. Maltodextrin glucosidase (maltotriose) (rxn05746_c), EC 2.4.1.8, 3.2.1.20
   H2O + Amylotriose <-> D-Glucose + Maltose  (cytosol)
   Genes: 1318634_._3_._peg_._2700 or 1318634_._3_._peg_._427 or 1318634_._3_._peg_._428

6. alpha,alpha-Trehalose glucohydrolase (rxn00007_c), EC 3.2.1.28
   H2O + TRHL <-> 2 D-Glucose  (cytosol)
   Genes: 1318634_._3_._peg_._45

7. maltose glucohydrolase (rxn00022_c), EC 3.2.1.20
   H2O + Maltose -> 2 D-Glucose  (cytosol)
   Genes: (1318634_._3_._peg_._2700 or 1318634_._3_._peg_._427 or 1318634_._3_._peg_._428) or 1318634_._3_._peg_._493 or 1318634_._3_._peg_._85

8. beta-D-Glucose 1-phosphate 1,6-phosphomutase (rxn01967_c), EC 5.4.2.6
   beta-D-Glucose 1-phosphate <-> beta-D-Glucose 6-phosphate  (cytosol)
   Genes: 1318634_._3_._peg_._987 or 1318634_._3_._peg_._987

9. cellobiose glucohydrolase (rxn00020_c), EC 3.2.1.21
   H2O + CELB -> 2 beta-D-Glucose  (cytosol)
   Genes: 1318634_._3_._peg_._670

10. 3-phospho-D-glyceroyl-phosphate:alpha-D-glucose-1-phosphate 6-phosphotransferase (rxn01215_c), EC 2.7.1.106
   H+ + Glucose-1-phosphate + 1,3-Bisphospho-D-glycerate <-> 3-Phosphoglycerate + alpha-D-glucose-1,6-biphosphate  (cytosol)
   Genes: 1318634_._3_._peg_._1388

11. Maltose-6'-phosphate 6-phosphoglucohydrolase (rxn00607_c), EC 3.2.1.122
   H2O + maltose-6-phosphate -> D-Glucose + D-glucose-6-phosphate  (cytosol)
   Genes: 1318634_._3_._peg_._2726 or 1318634_._3_._peg_._442 or 1318634_._3_._peg_._463

12. cellobiose glucohydrolase (rxn00222_c), EC 3.2.1.21, 3.2.1.74
   H2O + CELB -> 2 D-Glucose  (cytosol)
   Genes: 1318634_._3_._peg_._670

Genes: 1318634_._3_._peg_._2700, 1318634_._3_._peg_._427, 1318634_._3_._peg_._428, 1318634_._3_._peg_._493, 1318634_._3_._peg_._85, 1318634_._3_._peg_._2041, 1318634_._3_._peg_._2042, 1318634_._3_._peg_._2043, 1318634_._3_._peg_._986, 1318634_._3_._peg_._670, 1318634_._3_._peg_._1388, 1318634_._3_._peg_._987, 1318634_._3_._peg_._495, 1318634_._3_._peg_._590, 1318634_._3_._peg_._2726, 1318634_._3_._peg_._442, 1318634_._3_._peg_._463, 1318634_._3_._peg_._45